Cardiolipin Biosynthesis CL(a-13:0/a-25:0/i-15:0/i-15:0) (SMP0045105, PW046009)

Organism: Homo sapiens
Category: Disease

Summary
Cardiolipin (CL) is an important component of the inner mitochondrial membrane where it constitutes about 20% of the total lipid composition. It is essential for the optimal function of numerous enzymes that are involved in mitochondrial energy metabolism. (Wikipedia) Cardiolipin biosynthesis occurs mainly in the mitochondria, but there also exists an alternative synthesis route for CDP-diacylglycerol that takes place in the endoplasmic reticulum. This second route may supplement this pathway. All membrane-localized enzymes are coloured dark green in the image. First, dihydroxyacetone phosphate (or glycerone phosphate) from glycolysis is used by the cytosolic enzyme glycerol-3-phosphate dehydrogenase [NAD(+)] to synthesize sn-glycerol 3-phosphate. Second, the mitochondrial outer membrane enzyme glycerol-3-phosphate acyltransferase esterifies an acyl-group to the sn-1 position of sn-glycerol 3-phosphate to form 1-acyl-sn-glycerol 3-phosphate (lysophosphatidic acid or LPA). Third, the enzyme 1-acyl-sn-glycerol-3-phosphate acyltransferase converts LPA into phosphatidic acid (PA or 1,2-diacyl-sn-glycerol 3-phosphate) by esterifying an acyl-group to the sn-2 position of the glycerol backbone. PA is then transferred to the inner mitochondrial membrane to continue cardiolipin synthesis. Fourth, magnesium-dependent phosphatidate cytidylyltransferase catalyzes the conversion of PA into CDP-diacylglycerol. Fifth, CDP-diacylglycerol--glycerol-3-phosphate 3-phosphatidyltransferase synthesizes phosphatidylglycerophosphate (PGP). Sixth, phosphatidylglycerophosphatase and protein-tyrosine phosphatase dephosphorylates PGP to form phosphatidylglycerol (PG). Last, cardiolipin synthase catalyzes the synthesis of cardiolipin by transferring a phosphatidyl group from a second CDP-diacylglycerol to PG. It requires a divalent metal cation cofactor. Newly synthesized cardiolipins undergo remodeling, a process carried out by the enzyme tafazzin. A mutated tafazzin gene disrupts this post-synthetic remodeling and causes Barth syndrome (BTHS), an X-linked human disease (PMID: 16973164). BTHS patients seem to lack acyl specificity and consequently, many potential cardiolipin species can exist (PMID: 16226238).

Proteins
Phosphatidate cytidylyltransferase 2 (CDS2, O95674); Cardiolipin synthase (CRLS1, Q9UJA2); CDP-diacylglycerol--glycerol-3-phosphate 3-phosphatidyltransferase, mitochondrial (PGS1, Q32NB8); Glycerol-3-phosphate acyltransferase 1, mitochondrial (GPAM, Q9HCL2); Glycerol-3-phosphate dehydrogenase [NAD(+)], cytoplasmic (GPD1, P21695); Phosphatidylglycerophosphatase and protein-tyrosine phosphatase 1 (PTPMT1, Q8WUK0); 1-acyl-sn-glycerol-3-phosphate acyltransferase epsilon (AGPAT5, Q9NUQ2)

Metabolites
Anteisopentacosanoyl-CoA; Anteisotridecanoyl-CoA; CDP-DG(a-13:0/a-25:0); CDP-DG(i-15:0/i-15:0); CL(a-13:0/a-25:0/i-15:0/i-15:0); Coenzyme A; Cytidine monophosphate; Cytidine triphosphate; Dihydroxyacetone phosphate; Glycerol 3-phosphate; Hydrogen Ion; LPA(a-13:0/0:0); NAD; NADH; PA(a-13:0/a-25:0); PG(a-13:0/a-25:0); PGP(a-13:0/a-25:0); Phosphate; Pyrophosphate; Water

Reactions and transport
1. NADH + Dihydroxyacetone phosphate + Hydrogen Ion => NAD + Glycerol 3-phosphate; catalysed by Glycerol-3-phosphate dehydrogenase [NAD(+)], cytoplasmic (GPD1)
2. Anteisotridecanoyl-CoA + Glycerol 3-phosphate => Coenzyme A + LPA(a-13:0/0:0); catalysed by Glycerol-3-phosphate acyltransferase 1, mitochondrial (GPAM)
3. Anteisopentacosanoyl-CoA + LPA(a-13:0/0:0) => Coenzyme A + PA(a-13:0/a-25:0); catalysed by 1-acyl-sn-glycerol-3-phosphate acyltransferase epsilon (AGPAT5)
4. Cytidine triphosphate + PA(a-13:0/a-25:0) => CDP-DG(a-13:0/a-25:0) + Pyrophosphate; catalysed by Phosphatidate cytidylyltransferase 2 (CDS2); EC 2.7.7.41
5. CDP-DG(a-13:0/a-25:0) + Glycerol 3-phosphate => PGP(a-13:0/a-25:0) + Cytidine monophosphate; catalysed by CDP-diacylglycerol--glycerol-3-phosphate 3-phosphatidyltransferase, mitochondrial (PGS1); EC 2.7.8.5
6. PGP(a-13:0/a-25:0) + Water => PG(a-13:0/a-25:0) + Phosphate; catalysed by Phosphatidylglycerophosphatase and protein-tyrosine phosphatase 1 (PTPMT1)
7. PG(a-13:0/a-25:0) + CDP-DG(i-15:0/i-15:0) => Cytidine monophosphate + CL(a-13:0/a-25:0/i-15:0/i-15:0); catalysed by Cardiolipin synthase (CRLS1)

Linked pathways
Glycolysis via Dihydroxyacetone phosphate

References
PMID 16678169, PMID 21173190, PMID 22409430, PMID 18238778, PMID 16460752, PMID 24549054, PMID 7772607, PMID 14702039, PMID 17974005